IJN1463EXP_duplicated (brsynth/damn_library): Cell Envelope Biosynthesis, Lipid A Biosynthesis
Organism: Pseudomonas putida KT2440
16 reactions and 14 genes.
The model file names no subsystems; reactions are grouped by the subsystem or pathway that their identifiers have in BiGG, VMH, KEGG or MetaCyc, so a group may be only a fragment of its pathway.

1. Endotoxin Synthesis  lauroyl transferase (EDTXS1_kt)
   Dodecanoyl-ACP (n-C12:0ACP) + KDO 2 lipid IV A pseudomonas -> Acyl carrier protein + KDO 2 lipid IV A kt with laurate  (cytosol)
   Genes: htrB [PP_1735] or PP_0063

2. UDP N acetylglucosamine acyltransferase  hydroxydecanoyl (UAGAAT2_1_rev)
   Acyl carrier protein + UDP 3 O 3 hydroxydecanoyl N acetylglucosamine -> (R)-3-Hydroxydecanoyl-[acyl-carrier protein] + UDP-N-acetyl-D-glucosamine  (cytosol)

3. UDP N acetylglucosamine acyltransferase  hydroxydecanoyl (UAGAAT2_1_for)
   (R)-3-Hydroxydecanoyl-[acyl-carrier protein] + UDP-N-acetyl-D-glucosamine -> Acyl carrier protein + UDP 3 O 3 hydroxydecanoyl N acetylglucosamine  (cytosol)
   Genes: acpP [PP_1915] and lpxA [PP_1603]

4. UDP 3 O acetylglucosamine deacetylase  hydroxydecanoil (UHGADA2_1)
   H2O + UDP 3 O 3 hydroxydecanoyl N acetylglucosamine -> Acetate + UDP 3 O 3 hydroxydecanoyl D glucosamine  (cytosol)
   Genes: lpxC [PP_1343]

5. UDP 3 O  3 hydroxymyristoyl glucosamine acyltransferase (U23GAAT2_1)
   (R)-3-Hydroxydodecanoyl-[acyl-carrier protein] + UDP 3 O 3 hydroxydecanoyl D glucosamine -> Acyl carrier protein + H+ + UDP 2 3 3 hydroxydode decanoyl glucosamine  (cytosol)
   Genes: lpxD [PP_1601]

6. Lipid A disaccaride synthase (LPADSS2_1)
   2 3 3 hydroxydode decanoyl beta D glucosaminyl 1 phosphate + UDP 2 3 3 hydroxydode decanoyl glucosamine -> H+ + Lipid A Disaccharide dode and decanoyl + UDP  (cytosol)
   Genes: lpxB [PP_1604]

7. Tetraacyldisaccharide 4 kinase (TDSK2)
   ATP + Lipid A Disaccharide dode and decanoyl -> ADP + H+ + Lipid IV A pseudomonas 2 3 2 3 Bis beta hydroxydeca dodecayl D glucosaminyl 1 6 beta D glucosamine 1 4 bisphosphate  (cytosol)
   Genes: lpxK [PP_1900]

8. Endotoxin Synthesis  lauroyl transferase kdo independent (EDTXS5_kt)
   Dodecanoyl-ACP (n-C12:0ACP) + Lipid IV A pseudomonas 2 3 2 3 Bis beta hydroxydeca dodecayl D glucosaminyl 1 6 beta D glucosamine 1 4 bisphosphate -> Acyl carrier protein + Lipid IV A with laurate  (cytosol)
   Genes: PP_0063 or htrB [PP_1735]

9. Endotoxin Synthesis  myristoyl transferase  2  kdo independent (EDTXS6_kt)
   Dodecanoyl-ACP (n-C12:0ACP) + Lipid IV A with laurate -> Acyl carrier protein + Lipid A without kdo  (cytosol)
   Genes: PP_0063 or htrB [PP_1735]

10. 3 deoxy D manno octulosonic acid transferase (MOAT_kt)
   CMP-3-deoxy-D-manno-octulosonate + Lipid IV A pseudomonas 2 3 2 3 Bis beta hydroxydeca dodecayl D glucosaminyl 1 6 beta D glucosamine 1 4 bisphosphate -> CMP + H+ + KDO lipid IV A pseudomonas  (cytosol)
   Genes: waaA [PP_4928]

11. 3 deoxy D manno octulosonic acid transferase (MOAT2_kt)
   CMP-3-deoxy-D-manno-octulosonate + KDO lipid IV A pseudomonas -> CMP + H+ + KDO 2 lipid IV A pseudomonas  (cytosol)
   Genes: waaA [PP_4928]

12. UDP sugar hydrolase pseudomonas specific (USHD1)
   H2O + UDP 2 3 3 hydroxydode decanoyl glucosamine -> 2 H+ + 2 3 3 hydroxydode decanoyl beta D glucosaminyl 1 phosphate + UMP  (cytosol)
   Genes: lpxH [PP_2902]

13. Endotoxin Synthesis  myristoyl transferase (EDTXS2_kt)
   Dodecanoyl-ACP (n-C12:0ACP) + KDO 2 lipid IV A kt with laurate -> Acyl carrier protein + KDO 2 lipid A  (cytosol)
   Genes: PP_0063 or htrB [PP_1735]

14. Kdo 2  hexa acyl lipid A hydroxylase (LIPAH)
   2 2-Oxoglutarate + KDO 2 lipid A + 2 O2 -> 2 CO2 + KDO 2 lipid A hydroxilated + 2 Succinate  (cytosol)
   Genes: lpxOA [PP_2423] or PP_4570

15. Heptosyltransferase I  LPS core synthesis (HEPT1_kt)
   ADP-L-glycero-D-manno-heptose + KDO 2 lipid A hydroxilated -> ADP + H+ + Heptosyl kdo2 lipidA from pseudomonas  (cytosol)
   Genes: waaC [PP_0342]

16. Heptosyltransferase II  LPS core synthesis (HEPT2_kt)
   ADP-L-glycero-D-manno-heptose + Heptosyl kdo2 lipidA from pseudomonas -> ADP + H+ + Heptosyl heptosyl kdo2 lipidA from pseudomonas  (cytosol)
   Genes: waaF [PP_0341]

Genes: htrB, PP_0063, waaC, waaF, lpxOA, PP_4570, lpxB, waaA, lpxK, lpxD, acpP, lpxA, lpxC, lpxH